AGORA2 Acinetobacter haemolyticus TG21157: Inositol phosphate metabolism
Organism: Acinetobacter haemolyticus TG21157
8 reactions and 11 genes.

1. 1-Phosphatidyl-1D-Myo-Inositol-3, 4-Bisphosphate 4-Phosphohydrolase, EC 3.1.3.66
   H2O + 1-phosphatidyl-1D-myo-inositol 3,4-bisphosphate(5-) => 1-phosphatidyl-1D-myo-inositol 3-phosphate(3-) + phosphate  (cytosol)
   Genes: B795_RS0108500
   Rhea 17196; KEGG R07299

2. Inositol-1, 4, 5-Trisphosphate 3-Kinase
   ATP + 1D-myo-inositol 1,4,5-trisphosphate(6-) => ADP + H+ + 1D-myo-inositol 1,3,4,5-tetrakisphosphate(8-)  (cytosol)
   Genes: B795_RS0102180 or WP_004639311.1
   MetaNetX MNXR101564

3. Myo-Inositol 1-Phosphatase, EC 3.1.3.25
   H2O + 1D-myo-inositol 1-phosphate(2-) => myo-inositol + phosphate  (cytosol)
   Genes: B795_RS0100910
   Rhea 27673; KEGG R01185; MetaNetX MNXR101570

4. Inositol-3, 4-Bisphosphate 4-Phosphatase, EC 3.1.3.66
   H2O + 1D-myo-Inositol 3,4-bisphosphate => 1D-myo-inositol 3-phosphate(2-) + phosphate  (cytosol)
   Genes: B795_RS0108500
   MetaNetX MNXR100776

5. Myo-Inositol 3-Phosphatase, EC 3.1.3.25
   H2O + 1D-myo-inositol 3-phosphate(2-) => myo-inositol + phosphate  (cytosol)
   Genes: B795_RS0100910
   Rhea 30742; KEGG R01187; MetaNetX MNXR101574

6. Myo-Inositol 4-Phosphatase, EC 3.1.3.25
   H2O + 1D-myo-inositol 4-phosphate(2-) => myo-inositol + phosphate  (cytosol)
   Genes: B795_RS0100910
   Rhea 30738; KEGG R01186; MetaNetX MNXR101579

7. myo-Inositol-hexakisphosphate 6-phosphohydrolase
   H2O + myo-inositol hexakisphosphate(12-) <=> myo-inositol 1,3,4,5,6-pentakisphosphate(10-) + phosphate  (cytosol)
   Genes: serB or B795_RS0107000 or B795_RS0100245 or B795_RS0104865 or thrH or B795_RS0109040

8. ATP:1-phosphatidyl-1D-myo-inositol-4-phosphate 5-phosphotransferase
   ATP + 1-phosphatidyl-1D-myo-inositol 4-phosphate(3-) <=> ADP + H+ + phosphatidylinositol 4,5-bisphosphate  (cytosol)
   Genes: aroK